Organism: Rattus norvegicus
Category: Metabolic

## Summary
A triglyceride (TG, triacylglycerol, TAG, or triacylglyceride) is an ester derived from glycerol and three fatty acids. Triglycerides are the main constituents of body fat in humans and other animals, as well as vegetable fat. They are also present in the blood to enable the bidirectional transference of adipose fat and blood glucose from the liver, and are a major component of human skin oils. (Wikipedia) De novo biosynthesis of triglycerides is also known as the phosphatidic acid pathway, and it is mainly associated with the liver and adipose tissue. All membrane-localized enzymes are coloured dark green in the image. First, dihydroxyacetone phosphate (or glycerone phosphate) from glycolysis is used by the cytosolic enzyme glycerol-3-phosphate dehydrogenase [NAD(+)] to synthesize sn-glycerol 3-phosphate. Second, the mitochondrial outer membrane enzyme glycerol-3-phosphate acyltransferase esterifies an acyl-group to the sn-1 position of sn-glycerol 3-phosphate to form 1-acyl-sn-glycerol 3-phosphate (lysophosphatidic acid or LPA). The next three steps are localized to the endoplasmic reticulum membrane. The enzyme 1-acyl-sn-glycerol-3-phosphate acyltransferase converts LPA into phosphatidic acid (1,2-diacyl-sn-glycerol 3-phosphate) by esterifying an acyl-group to the sn-2 position of the glycerol backbone. Next, magnesium-dependent phosphatidate phosphatase catalyzes the conversion of phosphatidic acid into diacylglycerol. Last, the enzyme diacylglycerol O-acyltransferase synthesizes triacylglycerol from diacylglycerol and a fatty acyl-CoA.

Pathway: De Novo Triacylglycerol Biosynthesis TG(18:4(6Z,9Z,12Z,15Z)/16:0/22:6(4Z,7Z,10Z,13Z,16Z,19Z)) (PW175955)